One subsystem of Saccharomyces cerevisiae_ActSeekN--2459.900716071449-2881.031673918169 (SandraCastilloPriego/CarveFungi), a genome-scale metabolic model of Saccharomyces cerevisiae: 16 reactions and 20 genes.
The model file names no subsystems; reactions are grouped by the subsystem or pathway that their identifiers have in BiGG, VMH, KEGG or MetaCyc, so a group may be only a fragment of its pathway.

- phosphate + N-ribosylnicotinamide ⇌ H+ + nicotinamide + alpha-D-ribose 1-phosphate(2-) in the cytosol. N-Ribosylnicotinamide:orthophosphate ribosyltransferase (2.4.2.1)_1, encoded by NP_013310.1. KEGG R02294.
- H2O + nicotinamide → ammonium + nicotinate in the cytosol. Nicotinamide amidohydrolase (3.5.1.19)_1, encoded by NP_011478.3. KEGG R01268.
- H+ + nicotinate + alpha-D-ribose 1-phosphate(2-) ⇌ D-ribosylnicotinate + phosphate in the cytosol. Nicotinate D-ribonucleoside:orthophosphate ribosyltransferase (2.4.2.1)_1, encoded by NP_013310.1. KEGG R02295.
- ATP(4-) + D-ribosylnicotinate → ADP(3-) + H+ + nicotinate D-ribonucleotide(2-) in the cytosol. ATP:D-ribosylnicotinate 5-phosphotransferase (2.7.1.173)_1, encoded by NP_014270.1. KEGG R03347.
- nicotinate D-ribonucleotide(2-) + diphosphate(3-) + CO2 ⇌ quinolinate(2-) + 5-O-phosphonato-alpha-D-ribofuranosyl diphosphate(5-) + 2 H+ in the cytosol. Nicotinate-nucleotide:pyrophosphate phosphoribosyltransferase (carboxylating)_1 (EC 2.4.2.19), encoded by NP_602317.3. KEGG R03348.
- ATP(4-) + H2O + nicotinate + 5-O-phosphonato-alpha-D-ribofuranosyl diphosphate(5-) → ADP(3-) + nicotinate D-ribonucleotide(2-) + phosphate + diphosphate(3-) in the cytosol. 5-phospho-D-ribose 1-diphosphate:nicotinate ligase (ADP. diphosphate-forming) (6.3.4.21)_1, encoded by NP_014852.1. KEGG R01724.
- ATP(4-) + H+ + nicotinate D-ribonucleotide(2-) → deamido-NAD(2-) + diphosphate(3-) in the cytosol. ATP:nicotinamide-nucleotide adenylyltransferase (2.7.7.1|2.7.7.18)_1, encoded by NP_011524.1 or NP_013432.1 or NP_009883.1. KEGG R03005.
- deamido-NAD(2-) + H2O → AMP(2-) + 2 H+ + nicotinate D-ribonucleotide(2-) in the cytosol. Deamino-NAD+ nucleotidohydrolase (3.6.1.9)_1, encoded by NP_009955.2 or NP_012603.1 or NP_010900.1 or NP_013069.1 or NP_014754.3 or NP_012473.1. KEGG R03004.
- H2O + nicotinate D-ribonucleotide(2-) → D-ribosylnicotinate + phosphate in the cytosol. nicotinamide ribonucleotide phosphohydrolase (3.1.3.5)_1, encoded by NP_009652.2. KEGG R02323.
- H2O + D-ribosylnicotinate ⇌ H+ + nicotinate + D-ribose in the cytosol. nicotinate D-ribonucleoside ribohydrolase (3.2.2.3)_1, encoded by NP_010688.4. KEGG R10046.
- ATP(4-) + deamido-NAD(2-) + L-glutamine zwitterion + H2O → AMP(2-) + L-glutamate + H+ + NAD(1-) + diphosphate(3-) in the cytosol. Deamido-NAD+:L-glutamine amido-ligase (AMP-forming) (6.3.5.1)_1, encoded by NP_011941.1. KEGG R00257.
- ATP(4-) + NAD(1-) → ADP(3-) + H+ + NADP(3-) in the cytosol. ATP:NAD+ 2'-phosphotransferase (2.7.1.23)_1, encoded by NP_012583.1. KEGG R00104.
- H2O + NAD(1-) → AMP(2-) + 2 H+ + NMN(-) in the cytosol. NAD+ phosphohydrolase (3.6.1.9|3.6.1.22)_1, encoded by NP_011448.3 or NP_009955.2 or NP_012603.1 or NP_010900.1 or NP_013069.1 or NP_014754.3 or NP_012473.1. KEGG R00103.
- ATP(4-) + H+ + NMN(-) → NAD(1-) + diphosphate(3-) in the cytosol. ATP:nicotinamide-nucleotide adenylyltransferase (2.7.7.1|2.7.7.18)_1, encoded by NP_011524.1 or NP_013432.1 or NP_009883.1. KEGG R00137.
- ATP(4-) + NAD(1-) → ADP(3-) + H+ + NADP(3-) in the mitochondrion. ATP:NAD+ 2'-phosphotransferase (2.7.1.23)_1, encoded by NP_015136.1. KEGG R00104.
- ATP(4-) + H+ + NMN(-) → NAD(1-) + diphosphate(3-) in the nucleus. ATP:nicotinamide-nucleotide adenylyltransferase (2.7.7.1|2.7.7.18)_1, encoded by NP_011524.1 or NP_013432.1. KEGG R00137.

Genes: NP_013310.1, NP_602317.3, NP_014270.1, NP_012583.1, NP_015136.1, NP_011524.1, NP_013432.1, NP_009883.1, NP_009652.2, NP_010688.4, NP_011478.3, NP_009955.2, NP_012603.1, NP_010900.1, NP_013069.1, NP_014754.3, NP_012473.1, NP_011448.3, NP_014852.1, NP_011941.1

Subsystem: Nicotinate and nicotinamide metabolism